One subsystem of Path2Models BMID000000141125, a genome-scale metabolic model of Haliscomenobacter hydrossis (strain ATCC 27775 / DSM 1100 / LMG 10767 / O): 12 reactions and 22 genes.
The model assigns no subsystems; reactions are grouped by the KEGG pathway of their KEGG reaction, so a group may be only a fragment of its pathway. Arrows are two-way because the pipeline did not curate directions.

1. O3-acetyl-L-serine:hydrogen-sulfide 2-amino-2-carboxyethyltransferase, EC 2.5.1.47, 2.5.1.49, 2.5.1.65, 4.2.99.8
   acetate + L-cysteine zwitterion <=> O-acetyl-L-serine zwitterion + hydrogen sulfide  (intracellular)
   Genes: Halhy_2422 or MetaCyc_GI21_1619_MONOMER or MetaCyc_GI21_2442_MONOMER or MetaCyc_GI21_3872_MONOMER or MetaCyc_GI21_6380_MONOMER

2. acetyl-CoA:L-serine O-acetyltransferase, EC 2.3.1.30
   CoA + O-acetyl-L-serine zwitterion <=> acetyl-CoA(4-) + L-serine  (intracellular)
   Genes: Halhy_2423 or MetaCyc_GI21_2443_MONOMER

3. O4-succinyl-L-homoserine:hydrogen sulfide S-(3-amino-3-carboxypropyl)transferase, EC 2.5.1.-, 2.5.1.48, 4.2.99.9
   O-succinyl-L-homoserinate(1-) + hydrogen sulfide <=> homocysteine zwitterion + succinate(2-)  (intracellular)
   Genes: Halhy_0430 or Halhy_5428

4. hydrogen-sulfide:NADP+ oxidoreductase, EC 1.8.1.2, 1.8.2.2
   3 H2O + 3 NADP(+) + hydrogen sulfide <=> 3 H(+) + 3 NADPH + HSO(3)(-)  (intracellular)
   Genes: Halhy_5884 or MetaCyc_GI21_5933_MONOMER

5. adenosine 3',5'-bisphosphate,sulfite:oxidized-thioredoxin oxidoreductase (3'-phosphoadenosine-5'-phosphosulfate -forming), EC 1.8.4.8
   H(+) + thioredoxin disulfide + adenosine 3',5'-bisphosphate + HSO(3)(-) <=> thioredoxin + 3'-phosphoadenosine-5'-phosphosulfate  (intracellular)
   Genes: Halhy_1817 or Halhy_5887 or MetaCyc_GI21_1829_MONOMER or MetaCyc_GI21_5936_MONOMER

6. ATP:adenylylsulfate 3'-phosphotransferase, EC 2.7.1.25
   H(+) + 3'-phosphoadenosine-5'-phosphosulfate + ADP <=> adenosine 5'-phosphosulfate + ATP  (intracellular)
   Genes: Halhy_2968 or Halhy_3456 or MetaCyc_GI21_2993_MONOMER

7. ATP:sulfate adenylyltransferase, EC 2.7.7.4
   H(+) + ATP + sulfate <=> diphosphate(3-) + adenosine 5'-phosphosulfate  (intracellular)
   Genes: Halhy_2966 or Halhy_2967 or MetaCyc_GI21_2991_MONOMER or MetaCyc_GI21_2992_MONOMER

8. 3'-Phospho-5'-adenylyl sulfate 3'-phosphohydrolase, EC 3.1.3.7
   H2O + 3'-phosphoadenosine-5'-phosphosulfate <=> adenosine 5'-phosphosulfate + phosphate  (intracellular)
   Genes: Halhy_3456 or Halhy_2968

9. ADP:sulfate adenylyltransferase, EC 2.7.7.5
   H(+) + sulfate + ADP <=> adenosine 5'-phosphosulfate + phosphate  (intracellular)
   Genes: Halhy_2966 or Halhy_2967

10. Adenylylsulfate sulfohydrolase, EC 3.6.2.1
   H2O + adenosine 5'-phosphosulfate <=> 2 H(+) + AMP + sulfate  (intracellular)
   Genes: Halhy_2966 or Halhy_2967

11. Hydrogen-sulfide:ferredoxin oxidoreductase, EC 1.8.7.1
   8 H(+) + 3 reduced ferredoxin + HSO(3)(-) <=> 3 oxidized ferredoxin + 3 H2O + hydrogen sulfide  (intracellular)
   Genes: Halhy_5884

12. hydrogen-sulfide:acceptor oxidoreductase, EC 1.8.99.1
   3 H2O + hydrogen sulfide + an oxidized electron acceptor <=> 6 H(+) + AH2 + HSO(3)(-)  (intracellular)
   Genes: Halhy_5884

Subsystem: Sulfur metabolism